# Glycolysis / Gluconeogenesis - Serratia sp. MYb239
KEGG pathway serm00010
Organism: Serratia sp. MYb239 (Prokaryotes > Bacteria > Enterobacteria > Serratia)
Derived from the reference map by orthology, which does not show that the pathway is active here.
Class: Metabolism > Carbohydrate metabolism

Glycolysis (Embden-Meyerhof pathway), glucose => pyruvate (module M00001, complete in this genome):
(1) alpha-D-Glucose => alpha-D-Glucose 6-phosphate. ATP + alpha-D-Glucose <=> ADP + alpha-D-Glucose 6-phosphate (R01786, EC 2.7.1.2). Catalysed by glucokinase: CLM71_16850.
(2) alpha-D-Glucose 6-phosphate <=> D-Fructose 6-phosphate (R13199, EC 5.3.1.9). Catalysed by glucose-6-phosphate isomerase: CLM71_21640.
(3) D-Fructose 6-phosphate => D-Fructose 1,6-bisphosphate. ATP + D-Fructose 6-phosphate <=> ADP + D-Fructose 1,6-bisphosphate (R00756, EC 2.7.1.11). Catalysed by 6-phosphofructokinase 1: pfkA (CLM71_23050), CLM71_12370.
(4) D-Fructose 1,6-bisphosphate <=> Glycerone phosphate + D-Glyceraldehyde 3-phosphate (R01068, EC 4.1.2.13). Catalysed by fructose-bisphosphate aldolase, class II: CLM71_19170, CLM71_12385; fructose-bisphosphate aldolase, class I: CLM71_17520.
(5) Glycerone phosphate <=> D-Glyceraldehyde 3-phosphate. D-Glyceraldehyde 3-phosphate <=> Glycerone phosphate (R01015, EC 5.3.1.1). Catalysed by triosephosphate isomerase (TIM): CLM71_23040.
(6) D-Glyceraldehyde 3-phosphate <=> 3-Phospho-D-glyceroyl phosphate. D-Glyceraldehyde 3-phosphate + Orthophosphate + NAD+ <=> 3-Phospho-D-glyceroyl phosphate + NADH + H+ (R01061, EC 1.2.1.12). Catalysed by glyceraldehyde 3-phosphate dehydrogenase (phosphorylating): CLM71_12865, gap (CLM71_12010).
(7) 3-Phospho-D-glyceroyl phosphate <=> 3-Phospho-D-glycerate. ATP + 3-Phospho-D-glycerate <=> ADP + 3-Phospho-D-glyceroyl phosphate (R01512, EC 2.7.2.3). Catalysed by phosphoglycerate kinase: pgk (CLM71_19175).
(8) 3-Phospho-D-glycerate <=> 2-Phospho-D-glycerate. 2-Phospho-D-glycerate <=> 3-Phospho-D-glycerate (R01518, EC 5.4.2.11, 5.4.2.12). Catalysed by 2,3-bisphosphoglycerate-dependent phosphoglycerate mutase: CLM71_05910; 2,3-bisphosphoglycerate-independent phosphoglycerate mutase: CLM71_23105; 2,3-bisphosphoglycerate-dependent phosphoglycerate mutase: CLM71_03050, CLM71_00555.
(9) 2-Phospho-D-glycerate <=> Phosphoenolpyruvate. 2-Phospho-D-glycerate <=> Phosphoenolpyruvate + H2O (R00658, EC 4.2.1.11). Catalysed by enolase 1/2/3: CLM71_03675.
(10) Phosphoenolpyruvate => Pyruvate. ATP + Pyruvate <=> ADP + Phosphoenolpyruvate (R00200, EC 2.7.1.40). Catalysed by pyruvate kinase: pyk (CLM71_13045), CLM71_10640.

Gluconeogenesis, oxaloacetate => fructose-6P (module M00003, complete in this genome):
(1) Oxaloacetate => Phosphoenolpyruvate. ATP + Oxaloacetate <=> ADP + Phosphoenolpyruvate + CO2 (R00341, EC 4.1.1.49). Catalysed by phosphoenolpyruvate carboxykinase (ATP): pckA (CLM71_22310), pckA (CLM71_09545).
(2) Phosphoenolpyruvate <=> 2-Phospho-D-glycerate. Reaction R00658 (CLM71_03675), as in step 9 of module M00001.
(3) 2-Phospho-D-glycerate <=> 3-Phospho-D-glycerate. Reaction R01518 (CLM71_05910, CLM71_23105, CLM71_03050, CLM71_00555), as in step 8 of module M00001.
(4) 3-Phospho-D-glycerate <=> 3-Phospho-D-glyceroyl phosphate. Reaction R01512 (pgk), as in step 7 of module M00001.
(5) 3-Phospho-D-glyceroyl phosphate <=> D-Glyceraldehyde 3-phosphate. Reaction R01061 (CLM71_12865, gap), as in step 6 of module M00001.
(6) D-Glyceraldehyde 3-phosphate <=> Glycerone phosphate. Reaction R01015 (CLM71_23040), as in step 5 of module M00001.
(7) Glycerone phosphate + D-Glyceraldehyde 3-phosphate <=> D-Fructose 1,6-bisphosphate. Reaction R01068 (CLM71_19170, CLM71_12385, CLM71_17520), as in step 4 of module M00001.
(8) D-Fructose 1,6-bisphosphate => D-Fructose 6-phosphate. D-Fructose 1,6-bisphosphate + H2O <=> D-Fructose 6-phosphate + Orthophosphate (R00762, EC 3.1.3.11). Catalysed by fructose-1,6-bisphosphatase II: glpX (CLM71_23015); fructose-1,6-bisphosphatase I: CLM71_01900.

Pyruvate oxidation, pyruvate => acetyl-CoA (module M00307, complete in this genome):
(1) Pyruvate + Thiamin diphosphate => 2-(alpha-Hydroxyethyl)thiamine diphosphate. Pyruvate + Thiamin diphosphate <=> 2-(alpha-Hydroxyethyl)thiamine diphosphate + CO2 (R00014, EC 1.2.4.1). Catalysed by pyruvate dehydrogenase E1 component: aceE (CLM71_19555).
(2) 2-(alpha-Hydroxyethyl)thiamine diphosphate + Enzyme N6-(lipoyl)lysine <=> [Dihydrolipoyllysine-residue acetyltransferase] S-acetyldihydrolipoyllysine + Thiamin diphosphate (R03270, EC 1.2.4.1). Catalysed by pyruvate dehydrogenase E1 component: aceE.
(3) [Dihydrolipoyllysine-residue acetyltransferase] S-acetyldihydrolipoyllysine <=> Acetyl-CoA + Enzyme N6-(dihydrolipoyl)lysine. Acetyl-CoA + Enzyme N6-(dihydrolipoyl)lysine <=> CoA + [Dihydrolipoyllysine-residue acetyltransferase] S-acetyldihydrolipoyllysine (R02569, EC 2.3.1.12). Catalysed by pyruvate dehydrogenase E2 component (dihydrolipoyllysine-residue acetyltransferase): aceF (CLM71_19550).
Alternative to steps 1-3: Pyruvate => Acetyl-CoA. Pyruvate + CoA + NAD+ <=> Acetyl-CoA + CO2 + NADH + H+ (R00209, EC 1.2.1.104). Catalysed by pyruvate dehydrogenase E1 component: aceE; dihydrolipoyl dehydrogenase: lpdA (CLM71_19545); pyruvate dehydrogenase E2 component (dihydrolipoyllysine-residue acetyltransferase): aceF. Alternatively: 2 Reduced ferredoxin + Acetyl-CoA + CO2 + 2 H+ <=> 2 Oxidized ferredoxin + Pyruvate + CoA (R01196, EC 1.2.7.1). Catalysed by pyruvate-ferredoxin/flavodoxin oxidoreductase: nifJ (CLM71_11130). Alternatively: Pyruvate + CoA + Oxidized flavodoxin <=> Acetyl-CoA + CO2 + Reduced flavodoxin (R10866, EC 1.2.8.1). Catalysed by pyruvate-ferredoxin/flavodoxin oxidoreductase: nifJ.
(4) Enzyme N6-(dihydrolipoyl)lysine <=> Enzyme N6-(lipoyl)lysine. Enzyme N6-(dihydrolipoyl)lysine + NAD+ <=> Enzyme N6-(lipoyl)lysine + NADH + H+ (R07618, EC 1.8.1.4). Catalysed by dihydrolipoyl dehydrogenase: lpdA.

Further reactions:
alpha-D-Glucose <=> beta-D-Glucose (R01602, EC 5.1.3.3). Catalysed by aldose 1-epimerase: galM (CLM71_05920).
beta-D-Glucose => beta-D-Glucose 6-phosphate. ATP + beta-D-Glucose <=> ADP + beta-D-Glucose 6-phosphate (R01600, EC 2.7.1.2). Catalysed by glucokinase: CLM71_16850.
alpha-D-Glucose 6-phosphate <=> beta-D-Glucose 6-phosphate (R02739, EC 5.1.3.15, 5.3.1.9). Catalysed by glucose-6-phosphate 1-epimerase: CLM71_12870; glucose-6-phosphate isomerase: CLM71_21640.
alpha-D-Glucose 6-phosphate <=> beta-D-Fructose 6-phosphate (R02740, EC 5.3.1.9). Catalysed by glucose-6-phosphate isomerase: CLM71_21640.
Pyruvate <=> Phosphoenolpyruvate. ATP + Pyruvate + H2O <=> AMP + Phosphoenolpyruvate + Orthophosphate (R00199, EC 2.7.9.2). Catalysed by pyruvate, water dikinase: CLM71_10560.
Acetate => Acetyl-CoA. ATP + Acetate + CoA <=> AMP + Diphosphate + Acetyl-CoA (R00235, EC 6.2.1.1). Catalysed by acetyl-CoA synthetase: acs (CLM71_01510).
Ethanol <=> Acetaldehyde. Ethanol + NADP+ <=> Acetaldehyde + NADPH + H+ (R00746, EC 1.1.1.2). Catalysed by alcohol dehydrogenase (NADP+): CLM71_21465, CLM71_11835.
Ethanol <=> Acetaldehyde. Ethanol + NAD+ <=> Acetaldehyde + NADH + H+ (R00754, EC 1.1.1.1). Catalysed by S-(hydroxymethyl)glutathione dehydrogenase / alcohol dehydrogenase: CLM71_07140; acetaldehyde dehydrogenase / alcohol dehydrogenase: CLM71_12740; alcohol dehydrogenase, propanol-preferring: CLM71_21635; alcohol dehydrogenase: CLM71_17955.
D-Glucose 1-phosphate => alpha-D-Glucose. D-Glucose 1-phosphate + H2O <=> alpha-D-Glucose + Orthophosphate (R00947, EC 3.1.3.10). Catalysed by glucose-1-phosphatase: CLM71_15315; glucose-1-phosphatase: CLM71_23380.
D-Glucose 1-phosphate <=> alpha-D-Glucose 6-phosphate (R00959, EC 5.4.2.2). Catalysed by phosphoglucomutase: CLM71_05645.
D-Glucose => alpha-D-Glucose 6-phosphate. Protein N(pi)-phospho-L-histidine + D-Glucose <=> Protein histidine + alpha-D-Glucose 6-phosphate (R02738, EC 2.7.1.199). Catalysed by sugar PTS system EIIA component: CLM71_17075; glucose PTS system EIICB or EIICBA component: CLM71_09120; maltose/glucose PTS system EIICB component: CLM71_12345; glucose PTS system EIICBA or EIICB component: CLM71_05310.
Salicin => Salicin 6-phosphate. Protein N(pi)-phospho-L-histidine + Salicin <=> Protein histidine + Salicin 6-phosphate (R04394, EC 2.7.1.-). Catalysed by sugar PTS system EIIA component: CLM71_17075.
Salicin 6-phosphate => beta-D-Glucose 6-phosphate. Salicin 6-phosphate + H2O <=> Salicyl alcohol + beta-D-Glucose 6-phosphate (R05134, EC 3.2.1.86). Catalysed by 6-phospho-beta-glucosidase: CLM71_22180; 6-phospho-beta-glucosidase: CLM71_18775, CLM71_02500, CLM71_15260, CLM71_15280.
Arbutin => Arbutin 6-phosphate. Protein N(pi)-phospho-L-histidine + Arbutin <=> Protein histidine + Arbutin 6-phosphate (R05132, EC 2.7.1.-). Catalysed by sugar PTS system EIIA component: CLM71_17075.
Arbutin 6-phosphate => beta-D-Glucose 6-phosphate. Arbutin 6-phosphate + H2O <=> Hydroquinone + beta-D-Glucose 6-phosphate (R05133, EC 3.2.1.86). Catalysed by 6-phospho-beta-glucosidase: CLM71_22180; 6-phospho-beta-glucosidase: CLM71_18775, CLM71_02500, CLM71_15260, CLM71_15280.
Ethanol => Acetaldehyde. Ethanol + Ubiquinone <=> Acetaldehyde + Ubiquinol (R09479, EC 1.1.5.5). Catalysed by alcohol dehydrogenase (quinone), cytochrome c subunit: CLM71_13325, CLM71_09740.

Modules complete in this genome:
Glycolysis, core module involving three-carbon compounds (M00002)
Gluconeogenesis, oxaloacetate => fructose-6P (M00003)
Glycolysis (Embden-Meyerhof pathway), glucose => pyruvate (M00001)
Pyruvate oxidation, pyruvate => acetyl-CoA (M00307)
